One subsystem of AGORA2 Cutibacterium acnes FZ1 2 0, a genome-scale metabolic model of Cutibacterium acnes FZ1 2 0, version 2.01: 171 reactions and 2 genes.

- 1-hydroxy S-ibuprofen-glucuronide + H2O => 1-hydroxy S-ibuprofen + D-glucuronate + H+ in the cytosol. 1-hydroxy S-ibuprofen beta-glucuronidase, encoded by 1276649.3.2406_56.peg.
- 1-OH-midazolam-glucuronide + H2O => 1-OH-midazolam + D-glucuronate in the cytosol. 1-OH-midazolam-glucuronide beta-glucuronidase, encoded by 1276649.3.2406_56.peg.
- 2-hydroxy-atorvastatin-acyl-glucuronide + H2O => 2-hydroxy-atorvastatin-acid / ortho-hydroxy-atorvastatin acid + D-glucuronate + H+ in the cytosol. 2-hydroxy-atorvastatin-acyl-glucuronide beta-glucuronidase, encoded by 1276649.3.2406_56.peg.
- 2-hydroxy-atorvastatin-lactone-glucuronide + H2O => 2-hydroxy-atorvastatin-lactone / ortho-hydroxy-atorvastatin lactone + D-glucuronate in the cytosol. 2-hydroxy-atorvastatin-lactone-glucuronide beta-glucuronidase, encoded by 1276649.3.2406_56.peg.
- 2-hydroxy S-ibuprofen-glucuronide + H2O => 2-hydroxy-S-ibuprofen + D-glucuronate + H+ in the cytosol. 2-hydroxy-S-ibuprofen beta-glucuronidase, encoded by 1276649.3.2406_56.peg.
- 2-Hydroxy Carbamazepine Glucuronide + H2O => 2-Hydroxycarbamazepine + D-glucuronate in the cytosol. 2-Hydroxy Carbamazepine Glucuronide beta-glucuronidase, encoded by 1276649.3.2406_56.peg.
- 2-Hydroxymetronidazole Glucuronide + H2O => 2-Hydroxymetronidazole + D-glucuronate in the cytosol. 2-Hydroxymetronidazole Glucuronide beta-glucuronidase, encoded by 1276649.3.2406_56.peg.
- 3-hydroxy S-ibuprofen-glucuronide + H2O => 3-hydroxy S-ibuprofen + D-glucuronate + H+ in the cytosol. 3-hydroxy S-ibuprofen beta-glucuronidase, encoded by 1276649.3.2406_56.peg.
- 3-Hydroxy Carbamazepine Glucuronide + H2O => 3-Hydroxycarbamazepine + D-glucuronate in the cytosol. 3-Hydroxy Carbamazepine Glucuronide beta-glucuronidase, encoded by 1276649.3.2406_56.peg.
- 3-Hydroxydesloratadine Glucuronide + H2O => 3-Hydroxydesloratadine + D-glucuronate in the cytosol. 3-Hydroxydesloratadine Glucuronide beta-glucuronidase, encoded by 1276649.3.2406_56.peg.
- 3-Hydroxy N-Desethylamiodarone Glucuronide (3-Hydroxy_MDEA_Glc) (M15) + H2O => 3-Hydroxy N-Desethylamiodarone (3-Hydroxy_MDEA) (M8) + D-glucuronate in the cytosol. 3-Hydroxy N-Desethylamiodarone Glucuronide (3-Hydroxy_MDEA_Glc) (M15) beta-glucuronidase, encoded by 1276649.3.2406_56.peg.
- 3-Hydroxymorphinan O-Glucuronide + H2O => 3-Hydroxymorphinan + D-glucuronate in the cytosol. 3-Hydroxymorphinan O-Glucuronide beta-glucuronidase, encoded by 1276649.3.2406_56.peg.
- 4-Dehydroxytempol 1-O-Glucuronide + H2O => 4-Dehydroxytempol + D-glucuronate + H+ in the cytosol. 4-Dehydroxytempol 1-O-Glucuronide beta-glucuronidase, encoded by 1276649.3.2406_56.peg.
- 4-OH-midazolam-glucuronide + H2O => 4-OH-midazolam + D-glucuronate in the cytosol. 4-OH-midazolam-glucuronide beta-glucuronidase, encoded by 1276649.3.2406_56.peg.
- 4-Hydroxydiclofenac Glucuronide + H2O => 4-Hydroxydiclofenac + D-glucuronate + H+ in the cytosol. 4-Hydroxydiclofenac Glucuronide beta-glucuronidase, encoded by 1276649.3.2406_56.peg.
- 4-Hydroxybenzyl Ketoprofen Glucuronide + H2O => 4-Hydroxybenzyl Ketoprofen + D-glucuronate + H+ in the cytosol. 4-Hydroxybenzyl Ketoprofen Glucuronide beta-glucuronidase, encoded by 1276649.3.2406_56.peg.
- 4-Hydroxy Levamisole Glucuronide + H2O => 4-Hydroxy Levamisole (M1) + D-glucuronate in the cytosol. 4-Hydroxy Levamisole Glucuronide beta-glucuronidase, encoded by 1276649.3.2406_56.peg.
- 4-Hydroxymethamphetamine Glucuronide + H2O => 4-Hydroxymethamphetamine + D-glucuronate + H+ in the cytosol. 4-Hydroxymethamphetamine Glucuronide beta-glucuronidase, encoded by 1276649.3.2406_56.peg.
- 4-Hydroxypropranolol Glucuronide + H2O => 4-Hydroxypropanolol + D-glucuronate in the cytosol. 4-Hydroxypropranolol Glucuronide beta-glucuronidase, encoded by 1276649.3.2406_56.peg.
- 4-Hydroxy Triazolam Glucuronide + H2O => 4-Hydroxytriazolam + D-glucuronate in the cytosol. 4-Hydroxy Triazolam Glucuronide beta-glucuronidase, encoded by 1276649.3.2406_56.peg.
- 4-Hydroxyvoriconazole Glucuronide + H2O => 4-Hydroxyvoriconazole + D-glucuronate + H+ in the cytosol. 4-Hydroxyvoriconazole Glucuronide beta-glucuronidase, encoded by 1276649.3.2406_56.peg.
- 5-hydroxy-fluvastatin-glucuronide + H2O => 5-hydroxy-fluvastatin + D-glucuronate in the cytosol. 5-hydroxy-fluvastatin-glucuronide beta-glucuronidase, encoded by 1276649.3.2406_56.peg.
- 5-Hydroxy-Sulfapyridine-O-Glucuronide + H2O => 5-Hydroxy-Sulfapyridine + D-glucuronate + H+ in the cytosol. 5-Hydroxy-Sulfapyridine-O-Glucuronide beta-glucuronidase, encoded by 1276649.3.2406_56.peg.
- 6-beta-OH-gliclazide-glucuronide + H2O => 6-beta-OH-gliclazide + D-glucuronate in the cytosol. 6-beta-OH-gliclazide-glucuronide beta-glucuronidase, encoded by 1276649.3.2406_56.peg.
- 6-hydroxy-fluvastatin-glucuronide + H2O => 6-hydroxy-fluvastatin + D-glucuronate in the cytosol. 6-hydroxy-fluvastatin-glucuronide beta-glucuronidase, encoded by 1276649.3.2406_56.peg.
- 7-beta-OH-gliclazide-glucuronide + H2O => 7-beta-OH-gliclazide + D-glucuronate in the cytosol. 7-beta-OH-gliclazide beta-glucuronidase, encoded by 1276649.3.2406_56.peg.
- 7-hydroxy-Efavirenz Glucuronide + H2O => 7-hydroxy-Efavirenz + D-glucuronate + H+ in the cytosol. 7-hydroxy-Efavirenz Glucuronide beta-glucuronidase, encoded by 1276649.3.2406_56.peg.
- 8,14-Dihydroxyefavirenz Glucuronide + H2O => 8,14-Dihydroxyefavirenz + D-glucuronate + H+ in the cytosol. 8 14-Dihydroxyefavirenz Glucuronide beta-glucuronidase, encoded by 1276649.3.2406_56.peg.
- 8-hydroxy-Efavirenz Glucuronide + H2O => 8-hydroxy-Efavirenz + D-glucuronate + H+ in the cytosol. 8-hydroxy-Efavirenz Glucuronide beta-glucuronidase, encoded by 1276649.3.2406_56.peg.
- Acetaminophen glucuronide + H2O => acetaminophen/ paracetamol + D-glucuronate in the cytosol. Acetaminophen glucuronide beta-glucuronidase, encoded by 1276649.3.2406_56.peg.
- Acetaminophen Glucuronide + H2O => acetaminophen/ paracetamol + D-glucuronate in the cytosol. Acetaminophen Glucuronide beta-glucuronidase, encoded by 1276649.3.2406_56.peg.
- Acetyl 4-Aminobenzoylglycine Glucuronide + H2O => Acetyl 4-Aminobenzoylglycine + D-glucuronate in the cytosol. Acetyl 4-Aminobenzoylglycine Glucuronide beta-glucuronidase, encoded by 1276649.3.2406_56.peg.
- 4-Hydroxyalprazolam Glucuronide + H2O => 4-Hydroxyalprazolam + D-glucuronate in the cytosol. 4-Hydroxyalprazolam Glucuronide beta-glucuronidase, encoded by 1276649.3.2406_56.peg.
- Alpha-Hydroxyalprazolam Glucuronide + H2O => Alpha-Hydroxyalprazolam + D-glucuronate in the cytosol. Alpha-Hydroxyalprazolam Glucuronide beta-glucuronidase, encoded by 1276649.3.2406_56.peg.
- Desmethylalfentanil Glucuronide (AM14 Glucuronide) + H2O => Desmethylalfentanil (AM14) + D-glucuronate + H+ in the cytosol. Desmethylalfentanil Glucuronide (AM14 Glucuronide) beta-glucuronidase, encoded by 1276649.3.2406_56.peg.
- AM1c-glucuronide (cyclosporine) + H2O => AM1c (cyclosporine) + D-glucuronate in the cytosol. AM1c-glucuronide (cyclosporine) beta-glucuronidase, encoded by 1276649.3.2406_56.peg.
- N-(4-Hydroxyphenyl)Propanamide Glucuronide (AM5 Glucuronide) + H2O => N-(4-Hydroxyphenyl)Propanamide (AM5) + D-glucuronate + H+ in the cytosol. N-(4-Hydroxyphenyl)Propanamide Glucuronide (AM5 Glucuronide) beta-glucuronidase, encoded by 1276649.3.2406_56.peg.
- Desmethylnoralfentanil Glucuronide (AM6 Glucuronide) + H2O => Desmethylnoralfentanil (AM6) + D-glucuronate + H+ in the cytosol. Desmethylnoralfentanil Glucuronide (AM6 Glucuronide) beta-glucuronidase, encoded by 1276649.3.2406_56.peg.
- Carboxylamiodarone Glucuronide (M19) + H2O => Carboxylamiodarone (M12) + D-glucuronate + H+ in the cytosol. Carboxylamiodarone Glucuronide (M19) beta-glucuronidase, encoded by 1276649.3.2406_56.peg.
- Amiodarone Glucuronide (M16) + H2O => Amiodarone + D-glucuronate + H+ in the cytosol. Amiodarone Glucuronide (M16) beta-glucuronidase, encoded by 1276649.3.2406_56.peg.
- Amantadine M6 Glucuronide + H2O => Oxidation Product Of M3 M6 + D-glucuronate in the cytosol. Amantadine M6 Glucuronide beta-glucuronidase, encoded by 1276649.3.2406_56.peg.
- 4-Aminobenzoylglycine Glucuronide + H2O => 4-Aminobenzoylglycine + D-glucuronate in the cytosol. 4-Aminobenzoylglycine Glucuronide beta-glucuronidase, encoded by 1276649.3.2406_56.peg.
- atorvastatin-acyl-glucuronide / G2 => atorvastatin-lactone + D-glucuronate in the cytosol. atorvastatin-acyl-glucuronide / G2 beta-glucuronidase, encoded by 1276649.3.2406_56.peg.
- atorvastatin-ether-glucuronide -G1 + 2 H2O => atorvastatin-acid + 2 D-glucuronate in the cytosol. atorvastatin-ether-glucuronide -G1 beta-glucuronidase, encoded by 1276649.3.2406_56.peg.
- atorvastatin-lactone-ether-glucuronide / G3 + H2O => atorvastatin-lactone + D-glucuronate in the cytosol. atorvastatin-lactone-ether-glucuronide / G3 beta-glucuronidase, encoded by 1276649.3.2406_56.peg.
- Bis-(P-Hydroxy-Phenyl)-Pyridyl-2-Methane Glucuronide + H2O => (Bis-(P-Hydroxyphenyl)-Pyridyl-2-Methane + D-glucuronate + H+ in the cytosol. Bis-(P-Hydroxy-Phenyl)-Pyridyl-2-Methane Glucuronide beta-glucuronidase, encoded by 1276649.3.2406_56.peg.
- BILR M10 + H2O => BILR 355 + D-glucuronate + H+ in the cytosol. BILR M10 beta-glucuronidase, encoded by 1276649.3.2406_56.peg.
- BILR M12 + H2O => BILR M7 + D-glucuronate + H+ in the cytosol. BILR M12 beta-glucuronidase, encoded by 1276649.3.2406_56.peg.
- BILR M15 + H2O => BILR M14 + D-glucuronate + H+ in the cytosol. BILR M15 beta-glucuronidase, encoded by 1276649.3.2406_56.peg.
- BILR M16 + H2O => BILR 355 + D-glucuronate + H+ in the cytosol. BILR M16 beta-glucuronidase, encoded by 1276649.3.2406_56.peg.
- Bosentan Glucuronide + H2O => Bosentan + D-glucuronate + H+ in the cytosol. Bosentan Glucuronide beta-glucuronidase, encoded by 1276649.3.2406_56.peg.
- Benzoic Acid Glucuronide + H2O => benzoate + D-glucuronate + H+ in the cytosol. Benzoic Acid Glucuronide beta-glucuronidase, encoded by 1276649.3.2406_56.peg.
- S-carboxy ibuprofen glucuronide + H2O => S-carboxy ibuprofen + D-glucuronate + H+ in the cytosol. S-carboxy ibuprofen beta-glucuronidase, encoded by 1276649.3.2406_56.peg.
- Carbamazepine Glucuronide + H2O => Carbamazepine + D-glucuronate in the cytosol. Carbamazepine Glucuronide beta-glucuronidase, encoded by 1276649.3.2406_56.peg.
- CD6168 Glucuronide + H2O => CD6168 + D-glucuronate + 2 H+ in the cytosol. CD6168 Glucuronide beta-glucuronidase, encoded by 1276649.3.2406_56.peg.
- Chloramphenicol 3-Glucuronide + H2O => Chloramphenicol + D-glucuronate in the cytosol. Chloramphenicol 3-Glucuronide beta-glucuronidase, encoded by 1276649.3.2406_56.peg.
- Carboxycelecoxib Glucuronide + H2O => Carboxycelecoxib + D-glucuronate + H+ in the cytosol. Carboxycelecoxib Glucuronide beta-glucuronidase, encoded by 1276649.3.2406_56.peg.
- Celecoxib Glucuronide + H2O => Celecoxib + D-glucuronate in the cytosol. Celecoxib Glucuronide beta-glucuronidase, encoded by 1276649.3.2406_56.peg.
- Clopidogrel Acyl-Beta-D-Glucuronide + H2O => Clopidogrel Carboxylic Acid + D-glucuronate in the cytosol. Clopidogrel Acyl-Beta-D-Glucuronide beta-glucuronidase, encoded by 1276649.3.2406_56.peg.
- cerivastatin-M1-glucuronide + H2O => cerivastatin-M1 + D-glucuronate in the cytosol. cerivastatin-M1-glucuronide beta-glucuronidase, encoded by 1276649.3.2406_56.peg.
- cerivastatin-M23-glucuronide + H2O => cerivastatin-M23 + D-glucuronate in the cytosol. cerivastatin-M23-glucuronide beta-glucuronidase, encoded by 1276649.3.2406_56.peg.
- Deaminated Amiodarone Glucuronide (M14) + H2O => Deaminated Amiodarone (M5) + D-glucuronate in the cytosol. Deaminated Amiodarone Glucuronide (M14) beta-glucuronidase, encoded by 1276649.3.2406_56.peg.
- Diclofenac Acyl Glucuronide + H2O => Diclofenac + D-glucuronate + H+ in the cytosol. Diclofenac Acyl Glucuronide beta-glucuronidase, encoded by 1276649.3.2406_56.peg.
- Di-N-Desethylamiodarone Glucuronide Conjugate (DDEA_Glc) + H2O => Di-N-Desethylamiodarone (DDEA) + D-glucuronate in the cytosol. Di-N-Desethylamiodarone Glucuronide Conjugate (DDEA_Glc) beta-glucuronidase, encoded by 1276649.3.2406_56.peg.
- Desmethylastemozole Glucuronide + H2O => Desmethylastemizole + D-glucuronate in the cytosol. Desmethylastemozole Glucuronide beta-glucuronidase, encoded by 1276649.3.2406_56.peg.
- Gemcitabine + H2O + H+ => 2,2-Difluorodeoxyuridine + Ammonium in the cytosol. Cytidine Deaminase (Gemcitabine), encoded by 1276649.3.1786.peg.
- Digoxin 16-Glucuronide + H2O => Digoxin + D-glucuronate + H+ in the cytosol. Digoxin 16-Glucuronide beta-glucuronidase, encoded by 1276649.3.2406_56.peg.
- Deleobuvir Glucuronide + H2O => Deleobuvir + D-glucuronate + 2 H+ in the cytosol. Deleobuvir Glucuronide beta-glucuronidase, encoded by 1276649.3.2406_56.peg.
- Donepezil Metabolite M11 + H2O => 6-O-Desmethyldonepezil + D-glucuronate in the cytosol. Donepezil Metabolite M11 beta-glucuronidase, encoded by 1276649.3.2406_56.peg.
- Donepezil Metabolite M12 + H2O => 5-O-Desmethyl Donepezil + D-glucuronate in the cytosol. Donepezil Metabolite M12 beta-glucuronidase, encoded by 1276649.3.2406_56.peg.
- Donepezil Metabolite M13 + H2O => Donepezil Metabolite M9 + D-glucuronate in the cytosol. Donepezil Metabolite M13 beta-glucuronidase, encoded by 1276649.3.2406_56.peg.
- Donepezil Metabolite M14 + H2O => Donepezil Metabolite M9 + D-glucuronate in the cytosol. Donepezil Metabolite M14 beta-glucuronidase, encoded by 1276649.3.2406_56.peg.
- Etravarine Dihydroxylated Glucuronide + H2O => Etravarine Dihydroxylated (M4, M5, M6) + D-glucuronate + H+ in the cytosol. Etravarine Dihydroxylated Glucuronide beta-glucuronidase, encoded by 1276649.3.2406_56.peg.
- Dihydroxyvoriconazole Glucuronide + H2O => Dihydroxyvoriconazole + D-glucuronate + H+ in the cytosol. Dihydroxyvoriconazole Glucuronide beta-glucuronidase, encoded by 1276649.3.2406_56.peg.
- Dextrorphan O-Glucuronide + H2O => Dextrorphan + D-glucuronate + H+ in the cytosol. Dextrorphan O-Glucuronide beta-glucuronidase, encoded by 1276649.3.2406_56.peg.
- Efavirenz Glucuronide + H2O => Efavirenz + D-glucuronate + H+ in the cytosol. Efavirenz Glucuronide beta-glucuronidase, encoded by 1276649.3.2406_56.peg.
- Eltrombopag Glucuronide (M2) + H2O => Eltrombopag + D-glucuronate + H+ in the cytosol. Eltrombopag Glucuronide (M2) beta-glucuronidase, encoded by 1276649.3.2406_56.peg.
- Eltrombopag M4 (Glucuronide Conjugate) + H2O => D-glucuronate + H+ + Sb_Y (Intermediate Of M4) in the cytosol. Eltrombopag M4 (Glucuronide Conjugate) beta-glucuronidase, encoded by 1276649.3.2406_56.peg.
- 17beta-estradiol 3-glucosiduronic acid + H2O => Estradiol c + D-glucuronate + H+ in the cytosol. Estradiol-17-glucuronide beta-glucuronidase, encoded by 1276649.3.2406_56.peg.
- 16-Glucuronide-estriol + H2O => Estriol c + D-glucuronate + H+ in the cytosol. Estriol-16-glucuronide beta-glucuronidase, encoded by 1276649.3.2406_56.peg.
- estrone 3-glucosiduronic acid + H2O => Estrone cytosol + D-glucuronate + H+ in the cytosol. Estrone-3-glucuronide beta-glucuronidase, encoded by 1276649.3.2406_56.peg.
- Ezetimibe Glucuronide + H2O => Ezetimibe + D-glucuronate in the cytosol. Ezetimibe Glucuronide beta-glucuronidase, encoded by 1276649.3.2406_56.peg.
- fluvstatin-glucuronide + H2O => fluvastatin + D-glucuronate in the cytosol. fluvstatin-glucuronide beta-glucuronidase, encoded by 1276649.3.2406_56.peg.
- des-isopropyl-dihydro-fluvastatin-tetranor-glucuronide + H2O => des-isopropyl-dihydro-fluvastatin-tetranor + D-glucuronate in the cytosol. des-isopropyl-dihydro-fluvastatin-tetranor-glucuronide beta-glucuronidase, encoded by 1276649.3.2406_56.peg.
- Galantamine Glucuronide + H2O => D-glucuronate + Galantamine in the cytosol. Galantamine Glucuronide beta-glucuronidase, encoded by 1276649.3.2406_56.peg.
- Gemfibrozil 1-O-Beta-Glucuronide + H2O => D-glucuronate + Gemfibrozil + H+ in the cytosol. Gemfibrozil 1-O-Beta-Glucuronide beta-glucuronidase, encoded by 1276649.3.2406_56.peg.
- M3 Glucuronide + H2O => D-glucuronate + Gemfibrozil M3 (Benzoic Acid Metabolite) + H+ in the cytosol. M3 Glucuronide beta-glucuronidase, encoded by 1276649.3.2406_56.peg.
- M2 Glucuronide + H2O => D-glucuronate + Gemfibrozil M2 (Benzyl Alcohol Metabolite) + H+ in the cytosol. M2 Glucuronide beta-glucuronidase, encoded by 1276649.3.2406_56.peg.
- M1 Glucuronide + H2O => D-glucuronate + Gemfibrozil M1 (4-Ring Hydroxylated Metabolite) + H+ in the cytosol. M1 Glucuronide beta-glucuronidase, encoded by 1276649.3.2406_56.peg.
- glucuronide-thiomethyl-acetaminophen conjugate + H2O => D-glucuronate + thiomethyl-conjugate-acetaminophen in the cytosol. glucuronide-thiomethyl-acetaminophen conjugate beta-glucuronidase, encoded by 1276649.3.2406_56.peg.
- H2O + Hesperetin 3,7-Diglucuronide => D-glucuronate + Hesperetin 7-O-Glucuronide (Aglycone Of Hesperidin) in the cytosol. Hesperetin 3 7-Diglucuronide beta-glucuronidase, encoded by 1276649.3.2406_56.peg.
- H2O + Hesperetin 7-O-Glucuronide (Aglycone Of Hesperidin) => D-glucuronate + Hesperetin in the cytosol. Hesperetin 7-O-Glucuronide (Aglycone Of Hesperidin) beta-glucuronidase, encoded by 1276649.3.2406_56.peg.
- H2O + Hesperetin 3,7-Diglucuronide => D-glucuronate + Hesperetin 3-O-Glucuronide (Aglycone Of Hesperidin) in the cytosol. Hesperetin 3 7-Diglucuronide beta-glucuronidase, encoded by 1276649.3.2406_56.peg.
- H2O + Hesperetin 3-O-Glucuronide (Aglycone Of Hesperidin) => D-glucuronate + Hesperetin in the cytosol. Hesperetin 3-O-Glucuronide (Aglycone Of Hesperidin) beta-glucuronidase, encoded by 1276649.3.2406_56.peg.
- H2O + Hesperetin 3-O-Glucuronide 7-Sulfate => D-glucuronate + H+ + Hesperetin 7-O-Sulfate in the cytosol. Hesperetin 3-O-Glucuronide 7-Sulfate beta-glucuronidase, encoded by 1276649.3.2406_56.peg.
- H2O + Hesperetin 7-O-Glucuronide 3-Sulfate => D-glucuronate + H+ + Hesperetin 3-O-Sulfate in the cytosol. Hesperetin 7-O-Glucuronide 3-Sulfate beta-glucuronidase, encoded by 1276649.3.2406_56.peg.
- H2O + ibuprofen acyl glucuronide => D-glucuronate + H+ + ibuprofen-S in the cytosol. ibuprofen acyl glucuronide beta-glucuronidase, encoded by 1276649.3.2406_56.peg.
- H2O + Indomethacin Glucuronide => D-glucuronate + H+ + Indomethacin in the cytosol. Indomethacin Glucuronide beta-glucuronidase, encoded by 1276649.3.2406_56.peg.
- H2O + Indanyl Glucuronide M1 => D-glucuronate + H+ + Indinavir in the cytosol. Indanyl Glucuronide M1 beta-glucuronidase, encoded by 1276649.3.2406_56.peg.
- H2O + Isosorbide 5-Mononitrate 2-Beta-D-Glucuronide => D-glucuronate + Isosorbide 5-Mononitrate in the cytosol. Isosorbide 5-Mononitrate 2-Beta-D-Glucuronide beta-glucuronidase, encoded by 1276649.3.2406_56.peg.
- H2O + Ketoprofen Glucuronide => D-glucuronate + H+ + Ketoprofen (2-(3-Benzoylphenyl)Propionic Acid) in the cytosol. Ketoprofen Glucuronide beta-glucuronidase, encoded by 1276649.3.2406_56.peg.
- H2O + Losartan-N1-glucuronide => D-glucuronate + H+ + Losartan in the cytosol. Losartan-N1-glucuronide beta-glucuronidase, encoded by 1276649.3.2406_56.peg.
- H2O + Losartan-M4 (glucuronide derivative) => D-glucuronate + H+ + Losartan-E3174/ losartan-M6 in the cytosol. Losartan-M4 (glucuronide derivative) beta-glucuronidase, encoded by 1276649.3.2406_56.peg.
- H2O + Losartan-N2-glucuronide / Losartan-M7 => D-glucuronate + H+ + Losartan in the cytosol. Losartan-N2-glucuronide / Losartan-M7 beta-glucuronidase, encoded by 1276649.3.2406_56.peg.
- H2O + Midazolam-Glucuronide => D-glucuronate + H+ + Midazolam in the cytosol. Midazolam-glucuronide beta-glucuronidase, encoded by 1276649.3.2406_56.peg.
- H2O + Midazolam Glucuronide => D-glucuronate + Midazolam in the cytosol. Midazolam Glucuronide beta-glucuronidase, encoded by 1276649.3.2406_56.peg.
- H2O + Misonidazole Glucuronide => D-glucuronate + Misonidazole in the cytosol. Misonidazole Glucuronide beta-glucuronidase, encoded by 1276649.3.2406_56.peg.
- H2O + Morphine 3-Glucuronide => D-glucuronate + H+ + Morphine in the cytosol. Morphine 3-Glucuronide beta-glucuronidase, encoded by 1276649.3.2406_56.peg.
- H2O + Morphine 6-Glucuronide => D-glucuronate + H+ + Morphine in the cytosol. Morphine 6-Glucuronide beta-glucuronidase, encoded by 1276649.3.2406_56.peg.
- H2O + Metronidazole Beta-D-Glucuronide => D-glucuronate + Metronidazole in the cytosol. Metronidazole Beta-D-Glucuronide beta-glucuronidase, encoded by 1276649.3.2406_56.peg.
- H2O + Nisoldipine (M5) Glucuronide => D-glucuronate + H+ + Nisoldipine (M5) in the cytosol. Nisoldipine (M5) Glucuronide beta-glucuronidase, encoded by 1276649.3.2406_56.peg.
- H2O + H+ + Norverapamil Glucuronide => D-glucuronate + Norverapamil in the cytosol. Norverapamil Glucuronide beta-glucuronidase, encoded by 1276649.3.2406_56.peg.
- N-Hydroxylated Phenacetin Glucuronide + H2O => N-Hydroxylated Phenacetin + D-glucuronate in the cytosol. N-Hydroxylated Phenacetin Glucuronide beta-glucuronidase, encoded by 1276649.3.2406_56.peg.
- H2O + O-Desmethylepigalantamine Glucuronide => D-glucuronate + O-Desmethylepigalantamine in the cytosol. O-Desmethylepigalantamine Glucuronide beta-glucuronidase, encoded by 1276649.3.2406_56.peg.
- H2O + O-Desmethylgalantamine Glucuronide => D-glucuronate + O-Desmethylgalantamine in the cytosol. O-Desmethylgalantamine Glucuronide beta-glucuronidase, encoded by 1276649.3.2406_56.peg.
- H2O + Etravarine Monohydroxylated Glucuronide (M7) => D-glucuronate + H+ + Etravarine Monohydroxylated (M1, M2, M3) in the cytosol. Etravarine Monohydroxylated Glucuronide (M7) beta-glucuronidase, encoded by 1276649.3.2406_56.peg.
- H2O + Phenobarbital O-Glucuronide => D-glucuronate + P-Hydroxyphenobarbital in the cytosol. Phenobarbital O-Glucuronide beta-glucuronidase, encoded by 1276649.3.2406_56.peg.
- H2O + 3-(3-Hydroxyphenyl)Propionate Glucuronide => D-glucuronate + p-hydroxyphenylpropionic acid in the cytosol. 3-(3-Hydroxyphenyl)Propionate Glucuronide beta-glucuronidase, encoded by 1276649.3.2406_56.peg.
- H2O + Phenacetin Glucuronide => N-Hydroxylated Phenacetin + D-glucuronate in the cytosol. Phenacetin Glucuronide beta-glucuronidase, encoded by 1276649.3.2406_56.peg.
- H2O + Probenecid Acyl Beta-D-Glucuronide => D-glucuronate + H+ + Probenecid in the cytosol. Probenecid Acyl Beta-D-Glucuronide beta-glucuronidase, encoded by 1276649.3.2406_56.peg.
- H2O + Prontosil Glucuronide => D-glucuronate + Prontosil in the cytosol. Prontosil Glucuronide beta-glucuronidase, encoded by 1276649.3.2406_56.peg.
- H2O + Propranolol Glucuronide => D-glucuronate + Propranolol in the cytosol. Propranolol Glucuronide beta-glucuronidase, encoded by 1276649.3.2406_56.peg.
- H2O + Paroxetine Mii Glucuronide => D-glucuronate + H+ + Paroxetine Mii in the cytosol. Paroxetine Mii Glucuronide beta-glucuronidase, encoded by 1276649.3.2406_56.peg.
- H2O + Paroxetine Mi Glucuronide => D-glucuronate + H+ + Paroxetine Mi in the cytosol. Paroxetine Mi Glucuronide beta-glucuronidase, encoded by 1276649.3.2406_56.peg.
- 2 H2O + pitavastatin-glucuronide => 2 D-glucuronate + 2 H+ + pitavastatin in the cytosol. pitavastatin-glucuronide beta-glucuronidase, encoded by 1276649.3.2406_56.peg.
- H2O + pravastatin glucuronide => D-glucuronate + pravastatin in the cytosol. pravastatin glucuronide beta-glucuronidase, encoded by 1276649.3.2406_56.peg.
- H2O + Lactam N-Glucuronide Of R406 => D-glucuronate + H+ + R406 in the cytosol. Lactam N-Glucuronide Of R406 beta-glucuronidase, encoded by 1276649.3.2406_56.peg.
- H2O + Glucuronide R529 => D-glucuronate + H+ + R529 in the cytosol. Glucuronide R529 beta-glucuronidase, encoded by 1276649.3.2406_56.peg.
- H2O + regorafenib-N-ß-glucuronide => D-glucuronate + H+ + Regorafenib in the cytosol. Regorafenib-glucuronide beta-glucuronidase, encoded by 1276649.3.2406_56.peg.
- H2O + Repaglinide Acyl-Beta-D-Glucuronide => D-glucuronate + H+ + Repaglinide in the cytosol. Repaglinide Acyl-Beta-D-Glucuronide beta-glucuronidase, encoded by 1276649.3.2406_56.peg.
- H2O + SKF 104557 Carbamyl Glucuronide => CO2 + D-glucuronate + H+ + SKF 104557 (N-Despropyl Ropinirole) in the cytosol. SKF 104557 Carbamyl Glucuronide beta-glucuronidase, encoded by 1276649.3.2406_56.peg.
- H2O + SKF 96990 Glucuronide => D-glucuronate + SKF 96990 in the cytosol. SKF 96990 Glucuronide beta-glucuronidase, encoded by 1276649.3.2406_56.peg.
- H2O + SKF 89124 Glucuronide => D-glucuronate + Hydroxy Ropinirole in the cytosol. SKF 89124 Glucuronide beta-glucuronidase, encoded by 1276649.3.2406_56.peg.
- 2 H2O + rosuvastatin-glucuronide => 2 D-glucuronate + 2 H+ + rosuvastatin in the cytosol. rosuvastatin-glucuronide beta-glucuronidase, encoded by 1276649.3.2406_56.peg.
- R-6-Hydroxywarfarin Glucuronate + H2O => R-6-Hydroxywarfarin + D-glucuronate + 2 H+ in the cytosol. R-6-Hydroxywarfarin Glucuronate beta-glucuronidase, encoded by 1276649.3.2406_56.peg.
- R-7-Hydroxy Warfarin Glucuronate + H2O => R-7-Hydroxywarfarin + D-glucuronate + 2 H+ in the cytosol. R-7-Hydroxy Warfarin Glucuronate beta-glucuronidase, encoded by 1276649.3.2406_56.peg.
- R-8-Hydroxywarfarin Glucuronate + H2O => R-8-Hydroxywarfarin + D-glucuronate + 2 H+ in the cytosol. R-8-Hydroxywarfarin Glucuronate beta-glucuronidase, encoded by 1276649.3.2406_56.peg.
- H2O + SCH 488128 => Ezetimibe + D-glucuronate in the cytosol. SCH 488128 beta-glucuronidase, encoded by 1276649.3.2406_56.peg.
- H2O + SCH 57871 Glucuronide => D-glucuronate + SCH 57871 in the cytosol. SCH 57871 Glucuronide beta-glucuronidase, encoded by 1276649.3.2406_56.peg.
- H2O + Nw 1689 Acyl Glucuronide => D-glucuronate + H+ + Nw 1689 (N-Dealkylated Safinamide) in the cytosol. Nw 1689 Acyl Glucuronide beta-glucuronidase, encoded by 1276649.3.2406_56.peg.
- H2O + Sulfathiazole Glucuronide => D-glucuronate + Sulfathiazole in the cytosol. Sulfathiazole Glucuronide beta-glucuronidase, encoded by 1276649.3.2406_56.peg.
- H2O + simvastatin-acyl-glucuronide => D-glucuronate + H+ + simvastatin dihydroxy acid form in the cytosol. simvastatin-acyl-glucuronide beta-glucuronidase, encoded by 1276649.3.2406_56.peg.
- H2O + 2-Sulfamoylacetylphenol Glucuronide => D-glucuronate + H+ + 2-Sulfamoylacetylphenol in the cytosol. 2-Sulfamoylacetylphenol Glucuronide beta-glucuronidase, encoded by 1276649.3.2406_56.peg.
- H2O + SN38 glucuronide => D-glucuronate + H+ + SN-38 in the cytosol. SN38 glucuronide beta-glucuronidase, encoded by 1276649.3.2406_56.peg.
- H2O + Sulfinpyrazone Glucuronide => D-glucuronate + Sulfinpyrazone in the cytosol. Sulfinpyrazone Glucuronide beta-glucuronidase, encoded by 1276649.3.2406_56.peg.
- H2O + Sulfinpyrazone Sulfone Glucuronide => D-glucuronate + Sulfinpyrazone Sulfone in the cytosol. Sulfinpyrazone Sulfone Glucuronide beta-glucuronidase, encoded by 1276649.3.2406_56.peg.
- H2O + Sitagliptin M3 (Ether Glucuronide Conjugate Of A Hydroxylated Derivative) => D-glucuronate + Sitagliptin in the cytosol. Sitagliptin M3 (Ether Glucuronide Conjugate Of A Hydroxylated Derivative) beta-glucuronidase, encoded by 1276649.3.2406_56.peg.
- H2O + H+ + Sitagliptin M4 (N-Carbomyl Glucuronide Conjugate) => CO2 + D-glucuronate + Sitagliptin in the cytosol. Sitagliptin M4 (N-Carbomyl Glucuronide Conjugate) beta-glucuronidase, encoded by 1276649.3.2406_56.peg.
- S-4-Hydroxywarfarin Glucuronate + H2O => S-4-Hydroxywarfarin + D-glucuronate + 2 H+ in the cytosol. S-4-Hydroxywarfarin Glucuronate beta-glucuronidase, encoded by 1276649.3.2406_56.peg.
- S-6-Hydroxywarfarin Glucuronate + H2O => S-6-Hydroxywarfarin + D-glucuronate + 2 H+ in the cytosol. S-6-Hydroxywarfarin Glucuronate beta-glucuronidase, encoded by 1276649.3.2406_56.peg.
- H2O + N-(2-Methyl-3-Chlorophenyl)-Anthranilic Acid => D-glucuronate + H+ + Tolfenamic Acid in the cytosol. N-(2-Methyl-3-Chlorophenyl)-Anthranilic Acid beta-glucuronidase, encoded by 1276649.3.2406_56.peg.
- H2O + Troglitazone Glucuronide => D-glucuronate + Troglitazone in the cytosol. Troglitazone Glucuronide beta-glucuronidase, encoded by 1276649.3.2406_56.peg.
- H2O + N-(2-Hydroxymethyl-3-Chlorophenyl)-Anthranilic Acid => D-glucuronate + H+ + Tolfenamic Acid 2 in the cytosol. N-(2-Hydroxymethyl-3-Chlorophenyl)-Anthranilic Acid beta-glucuronidase, encoded by 1276649.3.2406_56.peg.
- H2O + N-(2-Hydroxymethyl-3-Chloro-4-Hydroxyphenyl)-Anthranilic Acid => D-glucuronate + H+ + Tolfenamic Acid 2A in the cytosol. N-(2-Hydroxymethyl-3-Chloro-4-Hydroxyphenyl)-Anthranilic Acid beta-glucuronidase, encoded by 1276649.3.2406_56.peg.
- H2O + N-(2-Formyl-3-Chlorophenyl) Anthranilic Acid => D-glucuronate + H+ + Tolfenamic Acid 3 in the cytosol. N-(2-Formyl-3-Chlorophenyl) Anthranilic Acid beta-glucuronidase, encoded by 1276649.3.2406_56.peg.
- H2O + Tolfenamic Acid M4A => D-glucuronate + H+ + Tolfenamic Acid 1A in the cytosol. Tolfenamic Acid M4A beta-glucuronidase, encoded by 1276649.3.2406_56.peg.
- H2O + N-(2-Methyl-3- Chloro-4-Hydroxyphenyl)-Anthranilic Acid => D-glucuronate + H+ + Tolfenamic Acid 1A in the cytosol. N-(2-Methyl-3- Chloro-4-Hydroxyphenyl)-Anthranilic Acid beta-glucuronidase, encoded by 1276649.3.2406_56.peg.
- H2O + Tolfenamic Acid M5A => D-glucuronate + Tolfenamic Acid 1B in the cytosol. Tolfenamic Acid M5A beta-glucuronidase, encoded by 1276649.3.2406_56.peg.
- H2O + Tolfenamic Acid M5B => D-glucuronate + N-(2-Methyl-3-Chloro-5-Hydroxyphenyl)-Anthranilic Acid in the cytosol. Tolfenamic Acid M5B beta-glucuronidase, encoded by 1276649.3.2406_56.peg.
- H2O + N-(2-Methyl-3-Chloro-5-Hydroxyphenyl)-Anthranilic Acid => D-glucuronate + H+ + Tolfenamic Acid 1B in the cytosol. N-(2-Methyl-3-Chloro-5-Hydroxyphenyl)-Anthranilic Acid beta-glucuronidase, encoded by 1276649.3.2406_56.peg.
- H2O + N-(2-Carboxy-3-Chlorophenyl)-Anthranilic Acid => D-glucuronate + H+ + Tolfenamic Acid 4 in the cytosol. N-(2-Carboxy-3-Chlorophenyl)-Anthranilic Acid beta-glucuronidase, encoded by 1276649.3.2406_56.peg.
- H2O + N-(2-Methyl-3-Chloro-4-Metoxyphenyl)-Anthranilic Acid => D-glucuronate + H+ + Tolfenamic Acid 1X in the cytosol. N-(2-Methyl-3-Chloro-4-Metoxyphenyl)-Anthranilic Acid beta-glucuronidase, encoded by 1276649.3.2406_56.peg.
- H2O + Telmisartan Glucuronide => D-glucuronate + H+ + Telmisartan in the cytosol. Telmisartan Glucuronide beta-glucuronidase, encoded by 1276649.3.2406_56.peg.
- H2O + Tolcapone N-Acetyl Amino Glucuronide => D-glucuronate + Tolcapone N-Acetyl Amino Metabolite in the cytosol. Tolcapone N-Acetyl Amino Glucuronide beta-glucuronidase, encoded by 1276649.3.2406_56.peg.
- H2O + Tolcapone Amine Glucuronide => D-glucuronate + Tolcapone Amine Derivative in the cytosol. Tolcapone Amine Glucuronide beta-glucuronidase, encoded by 1276649.3.2406_56.peg.
- H2O + Tolcapone 3-Beta-D-Glucuronide => D-glucuronate + Tolcapone in the cytosol. Tolcapone 3-Beta-D-Glucuronide beta-glucuronidase, encoded by 1276649.3.2406_56.peg.
- H2O + Tempol 1-O-Glucuronide And 4-O-Glucoside => D-glucuronate + H+ + Tempol 4-O-Glucoside in the cytosol. Tempol 1-O-Glucuronide And 4-O-Glucoside beta-glucuronidase, encoded by 1276649.3.2406_56.peg.
- H2O + Tempol 4-O-Glucuronide => D-glucuronate + H+ + Tempol Hydroxylamine in the cytosol. Tempol 4-O-Glucuronide beta-glucuronidase, encoded by 1276649.3.2406_56.peg.
- H2O + thiomethyl-sulphoxide-acetaminophen-glucuronide => D-glucuronate + thiomethyl-sulphoxide-conjugate-acetaminophen in the cytosol. thiomethyl-sulphoxide-acetaminophen-glucuronide beta-glucuronidase, encoded by 1276649.3.2406_56.peg.
- 2 S-Adenosyl-L-homocysteine + Eltrombopag M3 (Glucuronide Conjugate) + 4 H+ + 2 NADH => 2 S-Adenosyl-L-methionine + D-glucuronate + 2 NAD+ + Sb-611855 (Intermediate Of M3) in the cytosol. Eltrombopag M3 (Glucuronide Conjugate) beta-glucuronidase, encoded by 1276649.3.2406_56.peg.
- S-Adenosyl-L-methionine + glucuronide-conjugate of 3-methoxy-acetaminophen + H2O => 3-methoxy-acetaminophen + S-Adenosyl-L-homocysteine + D-glucuronate + H+ in the cytosol. glucuronide-conjugate of 3-methoxy-acetaminophen beta-glucuronidase, encoded by 1276649.3.2406_56.peg.

Genes: 1276649.3.2406_56.peg, 1276649.3.1786.peg

Subsystem: Drug metabolism